1252 (emmaatlls/git_repository_emma): Cofactor and Prosthetic Group Metabolism
Organism: an organism or community that the file does not name
5 reactions and 8 genes.
The model file names no subsystems; reactions are grouped by the subsystem or pathway that their identifiers have in BiGG, VMH, KEGG or MetaCyc, so a group may be only a fragment of its pathway.

1. CoA:apo-[acyl-carrier-protein] pantetheinephosphotransferase, cytosol (ACPS1_1), EC 2.7.8.7
   Apoprotein + CoA => Acyl carrier protein + Adenosine 3',5'-bisphosphate  (cytosol)
   Genes: JKJOLH_02623
   MetaNetX MNXR95403

2. Nucleotide phosphatase (NP1_1)
   Nicotinate D-ribonucleoside + Phosphate <=> Nicotinate + Alpha-D-Ribose 1-phosphate + H+  (cytosol)

3. Purine-nucleoside phosphorylase (PNP_1)
   Phosphate + N Ribosylnicotinamide <=> Nicotinamide + Alpha-D-Ribose 1-phosphate + H+  (cytosol)

4. Riboflavin synthase (RBFSa_1)
   4-(1-D-Ribitylamino)-5-aminouracil + 3,4-dihydroxy-2-butanone 4-phosphate => 6,7-Dimethyl-8-(1-D-ribityl)lumazine + 2 H2O + Phosphate  (cytosol)
   Genes: JKJOLH_00054

5. Hydrogen peroxide reductase (thioredoxin) (THIORDXi), EC 1.11.1.15, 1.11.1.16
   Hydrogen peroxide + Reduced thioredoxin => 2 H2O + Oxidized thioredoxin  (cytosol)
   Genes: JKJOLH_01125 or JKJOLH_01833 or (JKJOLH_00032 and JKJOLH_01125) or (JKJOLH_00032 and JKJOLH_01833) or (JKJOLH_00265 and JKJOLH_03082) or (JKJOLH_01833 and JKJOLH_03082) or (JKJOLH_03082 and JKJOLH_03619)
   MetaNetX MNXR104815